Methane metabolism in Fibrella aestuarina BUZ 2
Subsystem of Path2Models BMID000000142780, a genome-scale metabolic model of Fibrella aestuarina BUZ 2. It holds 22 reactions and 31 genes.
The model assigns no subsystems; reactions are grouped by the KEGG pathway of their KEGG reaction, so a group may be only a fragment of its pathway. Arrows are two-way because the pipeline did not curate directions.

1. D-fructose-1,6-bisphosphate D-glyceraldehyde-3-phosphate-lyase (glycerone-phosphate-forming), EC 4.1.2.13
   D-fructofuranose 1,6-bisphosphate(4-) <-> D-glyceraldehyde 3-phosphate + glycerone phosphate  (intracellular)
   Genes: FAES_3830

2. ATP:D-fructose-6-phosphate 1-phosphotransferase, EC 2.7.1.11
   H(+) + D-fructofuranose 1,6-bisphosphate(4-) + ADP <-> ATP + beta-D-fructofuranose 6-phosphate(2-)  (intracellular)
   Genes: FAES_0406 or FAES_0429 or FAES_5256

3. D-Fructose-1,6-bisphosphate 1-phosphohydrolase, EC 3.1.3.11
   H2O + D-fructofuranose 1,6-bisphosphate(4-) <-> beta-D-fructofuranose 6-phosphate(2-) + phosphate  (intracellular)
   Genes: FAES_5256 or FAES_0406 or FAES_0429

4. Acetate:CoA ligase (AMP-forming), EC 6.2.1.1
   diphosphate(3-) + AMP + acetyl-CoA(4-) <-> CoA + acetate + ATP  (intracellular)
   Genes: FAES_2797

5. (S)-malate:NAD+ oxidoreductase, EC 1.1.1.299, 1.1.1.37, 1.1.1.38
   H(+) + NADH(2-) + oxaloacetate <-> NAD(+) + (S)-malate  (intracellular)
   Genes: FAES_4618

6. 3-Phospho-D-glycerate:NAD+ 2-oxidoreductase, EC 1.1.1.95
   H(+) + NADH(2-) + 3-phospho-hydroxypyruvate <-> 3-phospho-D-glycerate + NAD(+)  (intracellular)
   Genes: FAES_4160 or FAES_4819

7. 2-Phospho-D-glycerate 2,3-phosphomutase, EC 5.4.2.1, 5.4.2.4
   3-phospho-D-glycerate <-> 2-phospho-D-glycerate  (intracellular)
   Genes: FAES_0040 or FAES_1213 or FAES_1268

8. 2-phospho-D-glycerate hydro-lyase (phosphoenolpyruvate-forming), EC 4.2.1.11
   H2O + phosphoenolpyruvate <-> 2-phospho-D-glycerate  (intracellular)
   Genes: FAES_1210

9. S-(hydroxymethyl)glutathione dehydrogenase, EC 1.-.-.-, 1.1.1.284
   H(+) + NADH(2-) + S-formylglutathionate(1-) <-> S-(hydroxymethyl)glutathione(1-) + NAD(+)  (intracellular)
   Genes: FAES_5031

10. methanol:NAD+ oxidoreductase, EC 1.1.1.244
   H(+) + NADH(2-) + formaldehyde <-> methanol + NAD(+)  (intracellular)
   Genes: FAES_1676 or FAES_pFAES01001

11. Methanol:oxygen oxidereductase, EC 1.1.3.13
   hydrogen peroxide + formaldehyde <-> methanol + dioxygen  (intracellular)
   Genes: FAES_1676 or FAES_pFAES01001

12. methanol:ferricytochrome-c oxidoreductase, EC 1.1.2.7
   2 H(+) + 2 ferrocytochrome c + formaldehyde <-> methanol + 2 ferricytochrome c  (intracellular)
   Genes: FAES_1676 or FAES_pFAES01001

13. 3-Phosphoserine:2-oxoglutarate aminotransferase, EC 2.6.1.52
   2-oxoglutarate + O-phospho-L-serine <-> 3-phospho-hydroxypyruvate + L-glutamate  (intracellular)
   Genes: FAES_3688 or FAES_4159

14. (2R)-O-phospho-3-sulfolactate sulfo-lyase, EC 4.4.1.19
   (2R)-2-O-phosphonato-3-sulfonatolactate(4-) <-> phosphoenolpyruvate + HSO(3)(-)  (intracellular)
   Genes: FAES_0308

15. ATP:pyruvate,water phosphotransferase, EC 2.7.9.2
   H2O + pyruvate + ATP <-> 2 H(+) + AMP + phosphoenolpyruvate + phosphate  (intracellular)
   Genes: FAES_4668 or FAES_0835

16. phosphate:oxaloacetate carboxy-lyase (adding phosphate;phosphoenolpyruvate-forming), EC 4.1.1.31
   H(+) + oxaloacetate + phosphate <-> CO(2) + H2O + phosphoenolpyruvate  (intracellular)
   Genes: FAES_5257

17. pyruvate:ferredoxin 2-oxidoreductase (CoA-acetylating), EC 1.2.7.-, 1.2.7.1
   H(+) + CO(2) + reduced ferredoxin + acetyl-CoA(4-) <-> CoA + oxidized ferredoxin + pyruvate  (intracellular)
   Genes: FAES_1037 or FAES_1145 or FAES_1864 or FAES_2088 or FAES_4625

18. (R)-2-phospho-3-sulfolactate phosphohydrolase, EC 3.1.3.71
   (2R)-2-O-phosphonato-3-sulfonatolactate(4-) + H2O <-> (R)-3-sulfolactate + phosphate  (intracellular)
   Genes: FAES_0026

19. 5,10-Methylenetetrahydrofolate:glycine hydroxymethyltransferase, EC 2.1.2.1
   (6R)-5,10-methylenetetrahydrofolate + H2O + glycine <-> L-serine + (6S)-5,6,7,8-tetrahydrofolate  (intracellular)
   Genes: FAES_1241 or FAES_0028

20. 5,10-methylenetetrahydromethanopterin:glycine hydroxymethyltransferase, EC 2.1.2.-, 2.1.2.1
   H2O + glycine + 5,10-methylenetetrahydromethanopterin(3-) <-> L-serine + 5,6,7,8-tetrahydromethanopterin(3-)  (intracellular)
   Genes: FAES_1241

21. carbon monoxide dehydrogenase/acetyl-CoA synthase (CODH/ACS), EC 1.2.7.4, 1.2.99.2, 2.1.1.245, 2.3.1.-, 2.3.1.169
   H(+) + acetyl-CoA(4-) + 5,6,7,8-tetrahydromethanopterin(3-) <-> CoA + 5-methyl-5,6,7,8-tetrahydromethanopterin + carbon monoxide(1+)  (intracellular)
   Genes: FAES_4895 or FAES_4897

22. L-Serine:glyoxylate aminotransferase, EC 2.6.1.45
   L-serine + glyoxylate <-> glycine + 3-hydroxypyruvate  (intracellular)
   Genes: FAES_1241

Genes: FAES_3830, FAES_1210, FAES_0040, FAES_1213, FAES_1268, FAES_0406, FAES_0429, FAES_5256, FAES_2797, FAES_4618, FAES_4160, FAES_4819, FAES_3688, FAES_4159, FAES_1241, FAES_0028, FAES_4668, FAES_0835, FAES_5031, FAES_4895, FAES_4897, FAES_0308, FAES_0026, FAES_1676, FAES_pFAES01001, FAES_1037, FAES_1145, FAES_1864, FAES_2088, FAES_4625, FAES_5257